One subsystem of YL2 (AGStecher/OMM12-Resource), a genome-scale metabolic model of Bifidobacterium animalis: 35 reactions and 5 genes.

- H2O + NAD -> 2 H+ + AMP + Nicotinamide ribonucleotide in the cytosol. NAD+ phosphohydrolase (EC 3.6.1.9, 3.6.1.19), encoded by QQQ90769_1 or QQQ91076_1.
- ATP + 2'-Deoxy-5-hydroxymethylcytidine-5'-diphosphate <-> ADP + 2'-Deoxy-5-hydroxymethylcytidine-5'-triphosphate in the cytosol. ATP:2'-deoxy-5-hydroxymethylcytidine-5'-diphosphate phosphotransferase (EC 2.7.4.6), no gene assigned.
- ATP + UDP <-> ADP + UTP in the cytosol. ATP:UDP phosphotransferase (EC 2.7.4.6), no gene assigned.
- H2O + UTP -> 2 H+ + PPi + UMP in the cytosol. Uridine triphosphate pyrophosphohydrolase (EC 3.6.1.9, 3.6.1.19), encoded by QQQ90769_1 or QQQ91076_1.
- H+ + UTP + Formate -> CO2 + H2O + dUTP in the cytosol. Anaerobic Uridine desoxribonucleotide-triphosphate reductase (EC 1.1.98.6), encoded by QQQ90670_1.
- H2O + dUTP -> 2 H+ + PPi + dUMP in the cytosol. dUTP nucleotidohydrolase (EC 3.6.1.9, 3.6.1.19), encoded by QQQ90769_1 or QQQ91076_1.
- H+ + ATP + dUMP <-> ADP + dUDP in the cytosol. ATP:dUMP phosphotransferase (EC 2.7.4.12, 2.7.4.13, 2.7.4.9), encoded by QQQ89743_1.
- ATP + dUDP <-> ADP + dUTP in the cytosol. ATP:dUDP phosphotransferase (EC 2.7.4.6), no gene assigned.
- 5-10-Methylenetetrahydrofolate + dUMP -> Dihydrofolate + dTMP in the cytosol. 5,10-Methylenetetrahydrofolate:dUMP C-methyltransferase (EC 2.1.1.45), encoded by QQQ90486_1.
- H+ + ATP + dTMP <-> ADP + dTDP in the cytosol. ATP:dTMP phosphotransferase (EC 2.7.4.12, 2.7.4.13, 2.7.4.9), encoded by QQQ89743_1.
- ATP + dTDP <-> ADP + TTP in the cytosol. ATP:dTDP phosphotransferase (EC 2.7.4.6), no gene assigned.
- 5-10-Methylenetetrahydrofolate + dUMP + FMNH2 <-> H+ + FMN + Tetrahydrofolate + dTMP in the cytosol. TMDSf (EC 2.1.1.45), encoded by QQQ90486_1.
- H2O + FAD -> 2 H+ + AMP + FMN in the cytosol. FAD nucleotidohydrolase (EC 3.6.1.9, 3.6.1.19), encoded by QQQ90769_1 or QQQ91076_1.
- H2O + UDP-glucose -> 2 H+ + UMP + Glucose-1-phosphate in the cytosol. UDP-glucose glucophosphohydrolase (EC 3.6.1.9, 3.6.1.19), encoded by QQQ90769_1 or QQQ91076_1.
- ATP + GDP <-> ADP + GTP in the cytosol. ATP:GDP phosphotransferase (EC 2.7.4.6), no gene assigned.
- ATP + NDP <-> ADP + NTP in the cytosol. ATP:nucleoside-diphosphate phosphotransferase (EC 2.7.4.6), no gene assigned.
- H2O + GTP -> 2 H+ + PPi + GMP in the cytosol. GTP diphosphohydrolase (diphosphate-forming) (EC 3.6.1.9, 3.6.1.19), encoded by QQQ90769_1 or QQQ91076_1.
- H2O + 3-phosphoadenylylsulfate -> 2 H+ + Adenosine 3-5-bisphosphate + Sulfate in the cytosol. 3'-phosphoadenylyl-sulfate sulfohydrolase (EC 3.6.1.9, 3.6.1.19), encoded by QQQ90769_1 or QQQ91076_1.
- ATP + CDP <-> ADP + CTP in the cytosol. ATP:CDP phosphotransferase (EC 2.7.4.6), no gene assigned.
- H+ + Formate + CTP -> CO2 + H2O + dCTP in the cytosol. Anaerobic Cytosine desoxribonucleotide-triphosphate reductase (EC 1.1.98.6), encoded by QQQ90670_1.
- ATP + dCDP <-> ADP + dCTP in the cytosol. ATP:dCDP phosphotransferase (EC 2.7.4.6), no gene assigned.
- ATP + IDP <-> ADP + ITP in the cytosol. ATP:IDP phosphotransferase (EC 2.7.4.6), no gene assigned.
- H2O + ITP -> 2 H+ + PPi + IMP in the cytosol. Inosine 5'-triphosphate pyrophosphohydrolase (EC 3.6.1.9, 3.6.1.19), encoded by QQQ90769_1 or QQQ91076_1.
- ATP + dADP <-> ADP + dATP in the cytosol. ATP:dADP phosphotransferase (EC 2.7.4.6), no gene assigned.
- ATP + dGDP <-> ADP + dGTP in the cytosol. ATP:dGDP phosphotransferase (EC 2.7.4.6), no gene assigned.
- H2O + dGTP -> 2 H+ + PPi + dGMP in the cytosol. 2'-Deoxyguanosine 5'-triphosphate diphosphohydrolase (EC 3.6.1.9, 3.6.1.19), encoded by QQQ90769_1 or QQQ91076_1.
- H2O + XTP -> 2 H+ + PPi + XMP in the cytosol. XTP pyrophosphohydrolase (EC 3.6.1.9, 3.6.1.19), encoded by QQQ90769_1 or QQQ91076_1.
- H2O + Deamido-NAD -> 2 H+ + AMP + Nicotinate ribonucleotide in the cytosol. Deamino-NAD+ nucleotidohydrolase (EC 3.6.1.9, 3.6.1.19), encoded by QQQ90769_1 or QQQ91076_1.
- H2O + Dephospho-CoA -> 2 H+ + AMP + Phosphopantetheine in the cytosol. Dephospho-CoA nucleotidohydrolase (EC 3.6.1.9, 3.6.1.19), encoded by QQQ90769_1 or QQQ91076_1.
- ATP + dIDP <-> ADP + dITP in the cytosol. ATP:dIDP phosphotransferase (EC 2.7.4.6), no gene assigned.
- H2O + dITP -> 2 H+ + PPi + dIMP in the cytosol. 2'-Deoxyinosine-5'-triphosphate pyrophosphohydrolase (EC 3.6.1.9, 3.6.1.19), encoded by QQQ90769_1 or QQQ91076_1.
- H2O + Dinucleotide -> 2 Mononucleotide in the cytosol. Dinucleotide nucleotidohydrolase (EC 3.6.1.9, 3.6.1.19), encoded by QQQ90769_1 or QQQ91076_1.
- H2O + 6-Thioinosine-5'-triphosphate -> H+ + PPi + 6-Thioinosine 5'-monophosphate in the cytosol. inosine triphosphate pyrophosphatase (EC 3.6.1.9, 3.6.1.19), encoded by QQQ90769_1 or QQQ91076_1.
- H+ + ATP + Formate -> CO2 + H2O + dATP in the cytosol. Anaerobic Adenosine desoxribonucleotide-triphosphate reductase (EC 1.1.98.6), encoded by QQQ90670_1.
- H+ + Formate + GTP -> CO2 + H2O + dGTP in the cytosol. Anaerobic Guanine desoxribonucleotide-triphosphate reductase (EC 1.1.98.6), encoded by QQQ90670_1.

Genes: QQQ90769_1, QQQ91076_1, QQQ89743_1, QQQ90486_1, QQQ90670_1

Subsystem: pyrimidine deoxyribonucleotides de novo biosynthesis II